One subsystem of bin26.fa_assembly.RAST.mdl (vicru93/Community-scale-metabolic-modelling-in-AD), a genome-scale metabolic model of an organism or community that the file does not name: 3 reactions and 4 genes.
The model file names no subsystems; reactions are grouped by the subsystem or pathway that their identifiers have in BiGG, VMH, KEGG or MetaCyc, so a group may be only a fragment of its pathway.

1. UDP-N-acetylmuramate:L-alanine ligase (ADP-forming), EC 6.3.2.8
   ATP + L-Alanine + UDP-MurNAc -> ADP + Phosphate + H+ + UDP-N-acetylmuramoyl-L-alanine  (cytosol)
   Genes: bin26.fa_assembly.RAST.CDS.386_mRNA and bin26.fa_assembly.RAST.CDS.386
   Rhea 23375, 23373; KEGG R03193; MetaNetX MNXR141024, MNXR138901

2. UDP-N-acetylmuramoyl-L-alanine:D-glutamate ligase(ADP-forming), EC 6.3.2.9
   ATP + D-Glutamate + UDP-N-acetylmuramoyl-L-alanine -> ADP + Phosphate + H+ + UDP-N-acetylmuramoyl-L-alanyl-D-glutamate  (cytosol)
   Genes: bin26.fa_assembly.RAST.CDS.974_mRNA and bin26.fa_assembly.RAST.CDS.974
   Rhea 16430, 16432; KEGG R02783; MetaNetX MNXR138900, MNXR105038

3. glutamate racemase, EC 5.1.1.3
   L-Glutamate -> D-Glutamate  (cytosol)
   Rhea 12816; KEGG R00260; MetaNetX MNXR100288

Subsystem: D-Glutamine and D-glutamate metabolism